AGORA2 Escherichia coli 53638: Xenobiotics metabolism
Organism: Escherichia coli 53638
36 reactions and 39 genes.

reaction | equation | compartment | EC | gene rule | PMID
2-Aryl-2-methylmalonate carboxy-lyase | 2-Aryl-2-methylmalonate + H+ <=> 2-Arylpropionate + CO2 | cytosol | - | WP_001283501.1 or EC53638_RS17950 | -
alcophosphamide:NAD+ oxidoreductase | Aldophosphamide + H+ + NADH <=> Alcophosphamide + NAD+ | cytosol | - | WP_001058802.1 or WP_000855625.1 or EC53638_RS22730 or EC53638_RS23940 or EC53638_RS07405 or EC53638_RS11285 | -
2-carboxybenzaldehyde dehydrogenase | H2O + NAD+ + o-Formylbenzoic acid <=> 2 H+ + NADH + Phthalate | cytosol | - | WP_000799956.1 or EC53638_RS12165 | -
Cyclohexylamine:oxygen oxidoreductase (deaminating) | Cyclohexylamine + H2O + O2 => Cyclohexanone + Hydrogen peroxide + Ammonium | cytosol | - | WP_001094464.1 or EC53638_RS16550 | -
(1-Hydroxycyclohexan-1-yl)acetyl-CoA cyclohexanone-lyase | (1-Hydroxycyclohexan-1-yl)acetyl-CoA <=> Acetyl-CoA + Cyclohexanone + H+ | cytosol | - | EC53638_RS04800 or WP_001013499.1 | -
cis-3-Chloro-2-propene-1-ol:NAD+ oxidoreductase | cis-3-Chloro-2-propene-1-ol + NAD+ <=> cis-3-Chloroallyl aldehyde + H+ + NADH | cytosol | - | WP_001058802.1 or EC53638_RS22730 or WP_000855625.1 or EC53638_RS23940 or EC53638_RS07405 or EC53638_RS11285 | -
Cephalosporin-C acetylhdrolase | Cephalosporin C + H2O <=> Acetate + Deacetylcephalosporin C + H+ | cytosol | - | WP_001300821.1 | -
Malonyl-CoA:3,4-dichloroaniline N-malonyltransferase | 3,4-Dichloroaniline + Malonyl-CoA <=> N-(3,4-Dichlorophenyl)-malonamate + CoA | cytosol | - | WP_000187906.1 or EC53638_RS23865 | -
Dichloromethane chloride-lyase (chloride-hydrolysing) | Dichloromethane + H2O <=> 2 Hydrochloric Acid + formaldehyde | cytosol | - | EC53638_RS10085 or WP_000281668.1 or EC53638_RS14130 | -
formaldehyde:NAD+ oxidoreductase (mycothiol-formylating) | formaldehyde + Mycothiol + NAD+ <=> H+ + NADH + S-Formylmycothiol | cytosol | - | EC53638_RS12165 or WP_000799956.1 | -
5,6-dihydro-5-fluorouracil amidohydrolase | 5,6-Dihydro-5-fluorouracil + H2O <=> alpha-Fluoro-beta-ureidopropionic acid + H+ | cytosol | - | EC53638_RS07990 | -
5-deoxy-5-fluorocytidine aminohydrolase | 5-Deoxy-5-fluorocytidine + H2O + H+ <=> 5-Deoxy-5-fluorouridine + Ammonium | cytosol | - | EC53638_RS03920 | -
N-Formimino-L-aspartate iminohydrolase | H2O + N-Formimino-L-aspartate <=> N-Formyl-L-aspartate + Ammonium | cytosol | - | EC53638_RS03985 | -
ATP:5-fluorodeoxyuridine 5-phosphotransferase | 5-Fluorodeoxyuridine + ATP <=> 5-Fluorodeoxyuridine monophosphate + ADP | cytosol | - | WP_001173676.1 | -
ATP:5-fluorouridine 5-phosphotransferase | 5-Fluorouridine + ATP <=> 5-Fluorouridine monophosphate + ADP | cytosol | - | WP_000808399.1 or EC53638_RS15510 | -
5-fluorouridine monophosphate:diphosphate phospho-alpha-D-ribosyl-transferase | 5-Fluorouracil + H+ + 5-Phospho-alpha-D-ribose 1-diphosphate <=> 5-Fluorouridine monophosphate + Diphosphate | cytosol | - | WP_000334221.1 or EC53638_RS18180 | -
ATP:guanidinoethyyl-methyl-phosphate phosphotransferase | ATP + Guanidinoethyl methyl phosphate <=> ADP + H+ + N-Phosphoguanidinoethyl methyl phosphate | cytosol | - | WP_000529576.1 or EC53638_RS17290 | -
4-Hydroxybenzoylformate carboxy-lyase | 4-Hydroxybenzoylformate + H+ <=> 4-Hydroxybenzaldehyde (iJN746) + CO2 | cytosol | - | EC53638_RS25480 | -
Trichloroethanol:NAD+ Oxidoreductase | Chloral Hydrate + H+ + NADH => Trichloroethanol + H2O + NAD+ | cytosol | 1.1.1.1 | WP_001058802.1 or EC53638_RS22730 or WP_000855625.1 or EC53638_RS23940 or EC53638_RS07405 or EC53638_RS11285 | -
4-Hydroxymethylsalicylaldehyde: NAD+ Oxidoreductase | 2-Hydroxy-4-hydroxymethyl-benzaldehyde + H2O + NAD+ <=> 4-Hydroxymethylsalicylate + 2 H+ + NADH | cytosol | - | WP_000799956.1 or EC53638_RS12165 | -
1-Hydroxy-2-naphthaldehyde: NAD+ Oxidoreductase | 1-Hydroxy-2-naphthaldehyde + H2O + NAD+ <=> 1-Hydroxy-2-naphthoate + 2 H+ + NADH | cytosol | - | WP_000799956.1 or EC53638_RS12165 | -
2-hydroxy-6-oxocyclohexane-1-carbonyl-CoA hydrolase (decyclizing) | 6-Oxo-2-hydroxycyclohexane-1-carboxyl-CoA + H2O <=> 3-Hydroxypimelyl-CoA + H+ | cytosol | - | WP_000425459.1 or EC53638_RS19545 or EC53638_RS04785 | -
4-hydroxy-5-phenyltetrahydro-1,3-oxazin-2-one:NAD+ oxidoreductase | 4-Hydroxy-5-phenyltetrahydro-1,3-oxazin-2-one + NAD+ <=> 5-Phenyl-1,3-oxazinane-2,4-dione + H+ + NADH | cytosol | - | EC53638_RS11285 or EC53638_RS23940 or EC53638_RS07405 or WP_000855625.1 or EC53638_RS22730 or WP_001058802.1 | -
3-Isopropylbut-3-enoyl-CoA thioesterase | 3-Isopropylbut-3-enoyl-CoA + H2O <=> 3-Isopropylbut-3-enoic acid + CoA + 2 H+ | cytosol | - | EC53638_RS04785 or EC53638_RS19545 or WP_000425459.1 | -
2-Ketocyclohexane-1-carboxyl-CoA Hydrolase | 2-Oxocyclohexane-1-carbonyl-CoA + H2O <=> 2 H+ + Pimeloyl-CoA | cytosol | - | WP_000425459.1 or EC53638_RS04785 or EC53638_RS19545 | -
ATP:5-methyldeoxycytidine-5-phosphate phosphotransferase | ATP + Deoxy-5-methylcytidylate <=> 5-Methyldeoxycytidine diphosphate + ADP | cytosol | - | WP_000224573.1 | -
3-Methylsalicylaldehyde: NAD+ Oxidoreductase | H2O + 2-Hydroxy-3-methylbenzaldehyde + NAD+ <=> 3-Methylsalicylate + 2 H+ + NADH | cytosol | - | WP_000799956.1 or EC53638_RS12165 | -
1-Naphthaldehyde: NAD+ Oxidoreductase | 1-Naphthaldehyde + H2O + NAD+ <=> alpha-Naphthoic acid + 2 H+ + NADH | cytosol | - | EC53638_RS12165 or WP_000799956.1 | -
2-Naphthaldehyde: NAD+ Oxidoreductase | 2-Naphthaldehyde + H2O + NAD+ <=> beta-Naphthoic acid + 2 H+ + NADH | cytosol | - | WP_000799956.1 or EC53638_RS12165 | -
Penicillin hydrolase | H2O + Penicillin <=> H+ + Penicilloic acid | cytosol | - | EC53638_RS07990 | -
Pentanamide amidohydrolase | H2O + Pentanamide <=> Valeric Acid + Ammonium | cytosol | - | WP_000912724.1 | -
Penicillin G Hydrolase | H2O + Penicillin G => Benzylpenicilloic acid + H+ | cytosol | - | EC53638_RS07990 | -
2-phenyl-1,3-propanediol monocarbamate:NAD+ oxidoreductase | 2-Phenyl-1,3-propanediol monocarbamate + NAD+ <=> 3-Carbamoyl-2-phenylpropionaldehyde + H+ + NADH | cytosol | - | WP_001058802.1 or WP_000855625.1 or EC53638_RS22730 or EC53638_RS07405 or EC53638_RS23940 or EC53638_RS11285 | -
trans-3-Chloro-2-propene-1-ol:NAD+ oxidoreductase | NAD+ + trans-3-Chloro-2-propene-1-ol <=> H+ + NADH + trans-3-Chloroallyl aldehyde | cytosol | - | WP_000855625.1 or EC53638_RS22730 or WP_001058802.1 or EC53638_RS11285 or EC53638_RS07405 or EC53638_RS23940 | -
6-thioinosine 5-monophosphate:NAD+ oxidoreductase | 6-Thioinosine 5-monophosphate + H2O + NAD+ <=> 6-Thioxanthine 5-monophosphate + H+ + NADH | cytosol | - | WP_001300593.1 | -
ATP:viomycin O-phosphotransferase | ATP + Viomycin <=> ADP + H+ + O-Phosphoviomycin | cytosol | - | EC53638_RS08595 or WP_000002907.1 | -

Genes: WP_001283501.1, EC53638_RS17950, WP_001058802.1, WP_000855625.1, EC53638_RS22730, EC53638_RS23940, EC53638_RS07405, EC53638_RS11285, WP_000799956.1, EC53638_RS12165, WP_001094464.1, EC53638_RS16550, WP_001300821.1, WP_000187906.1, EC53638_RS23865, EC53638_RS10085, WP_000281668.1, EC53638_RS14130, EC53638_RS07990, EC53638_RS03920, EC53638_RS03985, WP_001173676.1, WP_000808399.1, EC53638_RS15510, WP_000334221.1, EC53638_RS18180, WP_000529576.1, EC53638_RS17290, EC53638_RS25480, EC53638_RS04800, WP_001013499.1, WP_000425459.1, EC53638_RS19545, EC53638_RS04785, WP_000224573.1, WP_000912724.1, WP_001300593.1, EC53638_RS08595, WP_000002907.1